One subsystem of 1948775.0 (lanl/friendlyNets), a genome-scale metabolic model of Patescibacteria group bacterium UBA1441: 6 reactions and 4 genes.
The model file names no subsystems; reactions are grouped by the subsystem or pathway that their identifiers have in BiGG, VMH, KEGG or MetaCyc, so a group may be only a fragment of its pathway.

reaction | equation | compartment | EC | gene rule | PMID
UDP-N-acetylmuramoyl-L-alanyl-D-glutamyl-L-lysine:alanyl-D-alanine | Ala-Ala + UDP-N-acetylmuramoyl-L-alanyl-gamma-D-glutamyl-L-lysine + ATP -> ADP + Phosphate + H+ + UDPMurAc(oyl-L-Ala-D-gamma-Glu-L-Lys-D-Ala-D-Ala) | cytosol | 6.3.2.10 | MDA3840185.1 | -
UDPMurAc(oyl-L-Ala-D-gamma-Glu-L-Lys-D-Ala-D-Ala):undecaprenyl-phosphate phospho-N-acetylmuramoyl-pentapeptide-transferase | Undecaprenylphosphate + UDPMurAc(oyl-L-Ala-D-gamma-Glu-L-Lys-D-Ala-D-Ala) <-> UMP + MurAc(oyl-L-Ala-D-gamma-Glu-L-Lys-D-Ala-D-Ala)-diphospho- undecaprenol | cytosol | 2.7.8.13 | MDA3839573.1 | -
UDP-N-acetylmuramoyl-L-alanyl-gamma-D-glutamyl-meso-2,6-diaminopimeloyl-D-alanyl-D-alanine:undecaprenyl-phosphate phospho-N-acetylmuramoyl-pentapeptide-transferase | UDP-N-acetylmuramoyl-L-alanyl-D-glutamyl-6-carboxy-L-lysyl-D-alanyl- D-alanine + Undecaprenylphosphate <-> UMP + Undecaprenyl-diphospho-N-acetylmuramoyl-L-alanyl-D-glutamyl-meso-2-6-diaminopimeloyl-D-alanyl-D-alanine | cytosol | 2.7.8.13 | MDA3839573.1 | -
UDP-N-acetyl-D-glucosamine:undecaprenyl-diphospho-N-acetylmuramoyl-L-alanyl-gamma-D-glutamyl-meso-2,6-diaminopimeloyl-D-alanyl-D-alanine 4-beta-N-acetylglucosaminlytransferase | UDP-N-acetylglucosamine + Undecaprenyl-diphospho-N-acetylmuramoyl-L-alanyl-D-glutamyl-meso-2-6-diaminopimeloyl-D-alanyl-D-alanine <-> UDP + Undecaprenyl-diphospho-N-acetylmuramoyl--N-acetylglucosamine-L-ala-D-glu-meso-2-6-diaminopimeloyl-D-ala-D-ala | cytosol | 2.4.1.227 | MDA3839575.1 | -
UDP-N-acetyl-D-glucosamine:N-acetyl-alpha-D-muramyl(oyl-L-Ala-gamma-D-Glu-L-Lys-D-Ala-D-Ala)-diphosphoundecaprenol 4-beta-N-acetylglucosaminlytransferase | UDP-N-acetylglucosamine + MurAc(oyl-L-Ala-D-gamma-Glu-L-Lys-D-Ala-D-Ala)-diphospho- undecaprenol <-> Undecaprenyl-diphospho-N-acetylmuramoyl-(N-acetylglucosamine)-L-alanyl-gamma-D-glutamyl-L-lysyl-D-alanyl-D-alanine + UDP | cytosol | 2.4.1.227 | MDA3839575.1 | -
Undecaprenyl-diphosphate phosphohydrolase | H2O + Bactoprenyl diphosphate -> Phosphate + 2 H+ + Undecaprenylphosphate | cytosol | 3.6.1.27 | MDA3840689.1 | -

Genes: MDA3839575.1, MDA3839573.1, MDA3840185.1, MDA3840689.1

Subsystem: Peptidoglycan biosynthesis